PlantCoreMetabolism v2.1.0 (corihart/Thesis_code): glycolysisI
Organism: an organism or community that the file does not name
20 reactions.

1. 3PGAREARR-RXN:Phosphoglycerate mutase (3PGAREARR_RXN_p), EC 5.4.2.1
   3-Phosphoglycerate ⇌ 2-PG  (plastid)

2. 2PGADEHYDRAT-RXN:Phosphopyruvate hydratase (2PGADEHYDRAT_RXN_p), EC 4.2.1.11
   2-PG → H2O + PHOSPHO-ENOL-PYRUVATE  (plastid) Closed in the default model.

3. PEPDEPHOS-RXN:Pyruvate kinase (PEPDEPHOS_RXN_p), EC 2.7.1.40
   PHOSPHO-ENOL-PYRUVATE + ADP + H+ → Pyruvate + ATP  (plastid)

4. 3PGAREARR-RXN:Phosphoglycerate mutase (3PGAREARR_RXN_c), EC 5.4.2.1
   3-Phosphoglycerate ⇌ 2-PG  (cytoplasm)

5. 2PGADEHYDRAT-RXN:Phosphopyruvate hydratase (2PGADEHYDRAT_RXN_c), EC 4.2.1.11
   2-PG ⇌ H2O + PHOSPHO-ENOL-PYRUVATE  (cytoplasm)

6. PEPDEPHOS-RXN:Pyruvate kinase (PEPDEPHOS_RXN_c), EC 2.7.1.40
   PHOSPHO-ENOL-PYRUVATE + ADP + 0.84 H+ → Pyruvate + ATP  (cytoplasm)

7. PGLUCISOM-RXN:Glucose-6-phosphate isomerase (PGLUCISOM_RXN_c), EC 5.3.1.9
   GLC-6-P ⇌ FRUCTOSE-6P  (cytoplasm)

8. 6PFRUCTPHOS-RXN:NIL (6PFRUCTPHOS_RXN_c), EC 2.7.1.11
   FRUCTOSE-6P + ATP → FRUCTOSE-16-DIPHOSPHATE + ADP + 0.84 H+  (cytoplasm)

9. F16ALDOLASE-RXN:Fructose-bisphosphate aldolase (F16ALDOLASE_RXN_c), EC 4.1.2.13
   FRUCTOSE-16-DIPHOSPHATE ⇌ Glyceraldehyde3-phosphate + DIHYDROXY-ACETONE-PHOSPHATE  (cytoplasm)

10. TRIOSEPISOMERIZATION-RXN:Triosephosphate isomerase (TRIOSEPISOMERIZATION_RXN_c), EC 5.3.1.1
   Glyceraldehyde3-phosphate ⇌ DIHYDROXY-ACETONE-PHOSPHATE  (cytoplasm)

11. GAPOXNPHOSPHN-RXN:Glyceraldehyde 3-phosphate dehydrogenase (phosphorylating) (GAPOXNPHOSPHN_RXN_c), EC 1.2.1.12
   Glyceraldehyde3-phosphate + NAD + Pi ⇌ 1,3-Bisphospho-D-glycerate + NADH + 1.11 H+  (cytoplasm)

12. PHOSGLYPHOS-RXN:Phosphoglycerate kinase (PHOSGLYPHOS_RXN_c), EC 2.7.2.3
   3-Phosphoglycerate + ATP + 0.16 H+ ⇌ 1,3-Bisphospho-D-glycerate + ADP  (cytoplasm)

13. F16BDEPHOS-RXN:Fructose-bisphosphatase (F16BDEPHOS_RXN_c), EC 3.1.3.11
   H2O + FRUCTOSE-16-DIPHOSPHATE + 0.11 H+ → FRUCTOSE-6P + Pi  (cytoplasm)

14. PGLUCISOM-RXN:Glucose-6-phosphate isomerase (PGLUCISOM_RXN_p), EC 5.3.1.9
   GLC-6-P ⇌ FRUCTOSE-6P  (plastid)

15. 6PFRUCTPHOS-RXN:NIL (6PFRUCTPHOS_RXN_p), EC 2.7.1.11
   FRUCTOSE-6P + ATP → FRUCTOSE-16-DIPHOSPHATE + ADP + 1.12 H+  (plastid)

16. F16ALDOLASE-RXN:Fructose-bisphosphate aldolase (F16ALDOLASE_RXN_p), EC 4.1.2.13
   FRUCTOSE-16-DIPHOSPHATE + 0.12 H+ ⇌ DIHYDROXY-ACETONE-PHOSPHATE + Glyceraldehyde3-phosphate  (plastid)

17. TRIOSEPISOMERIZATION-RXN:Triosephosphate isomerase (TRIOSEPISOMERIZATION_RXN_p), EC 5.3.1.1
   Glyceraldehyde3-phosphate ⇌ DIHYDROXY-ACETONE-PHOSPHATE  (plastid)

18. GAPOXNPHOSPHN-RXN:Glyceraldehyde 3-phosphate dehydrogenase (phosphorylating) (GAPOXNPHOSPHN_RXN_p), EC 1.2.1.12
   NAD + Glyceraldehyde3-phosphate + Pi ⇌ 1,3-Bisphospho-D-glycerate + NADH + H+  (plastid)

19. PHOSGLYPHOS-RXN:Phosphoglycerate kinase (PHOSGLYPHOS_RXN_p), EC 2.7.2.3
   3-Phosphoglycerate + ATP ⇌ 1,3-Bisphospho-D-glycerate + ADP  (plastid)

20. F16BDEPHOS-RXN:Fructose-bisphosphatase (F16BDEPHOS_RXN_p), EC 3.1.3.11
   H2O + FRUCTOSE-16-DIPHOSPHATE + 0.12 H+ → Pi + FRUCTOSE-6P  (plastid)